Organism: Rattus norvegicus
Category: Metabolic

Summary:
A triglyceride (TG, triacylglycerol, TAG, or triacylglyceride) is an ester derived from glycerol and three fatty acids. Triglycerides are the main constituents of body fat in humans and other animals, as well as vegetable fat. They are also present in the blood to enable the bidirectional transference of adipose fat and blood glucose from the liver, and are a major component of human skin oils (Wikipedia). De novo biosynthesis of triglycerides is also known as the phosphatidic acid pathway, and it is mainly associated with the liver and adipose tissue. All membrane-localized enzymes are coloured dark green in the image. First, dihydroxyacetone phosphate (or glycerone phosphate) from glycolysis is used by the cytosolic enzyme glycerol-3-phosphate dehydrogenase [NAD(+)] to synthesize sn-glycerol 3-phosphate. Second, the mitochondrial outer membrane enzyme glycerol-3-phosphate acyltransferase esterifies an acyl-group to the sn-1 position of sn-glycerol 3-phosphate to form 1-acyl-sn-glycerol 3-phosphate (lysophosphatidic acid or LPA). The next three steps are localized to the endoplasmic reticulum membrane. The enzyme 1-acyl-sn-glycerol-3-phosphate acyltransferase converts LPA into phosphatidic acid (1,2-diacyl-sn-glycerol 3-phosphate) by esterifying an acyl-group to the sn-2 position of the glycerol backbone. Next, magnesium-dependent phosphatidate phosphatase catalyzes the conversion of phosphatidic acid into diacylglycerol. Last, the enzyme diacylglycerol O-acyltransferase synthesizes triacylglycerol from diacylglycerol and a fatty acyl-CoA.

Steps:
1. NADH + Dihydroxyacetone phosphate + Hydrogen Ion => NAD + Glycerol 3-phosphate; catalyst: Glycerol-3-phosphate dehydrogenase [NAD(+)], cytoplasmic (Gpd1l)
2. Oleoyl-CoA + Glycerol 3-phosphate => Coenzyme A + LPA(18:1(9Z)/0:0); catalyst: Glycerol-3-phosphate acyltransferase 2, mitochondrial (Gpat2)
3. Transport: LPA(18:1(9Z)/0:0) [Mitochondrial Outer Membrane] => LPA(18:1(9Z)/0:0) [Endoplasmic Reticulum Membrane]
4. LPA(18:1(9Z)/0:0) + Oleoyl-CoA => Coenzyme A + PA(18:1(9Z)/18:1(9Z)); catalyst: 1-acylglycerol-3-phosphate O-acyltransferase 1
5. Water + PA(18:1(9Z)/18:1(9Z)) => DG(18:1(9Z)/18:1(9Z)/0:0) + Phosphate; catalyst: Lipin 2
6. DG(18:1(9Z)/18:1(9Z)/0:0) + Docosadienoyl-CoA => Coenzyme A + TG(18:1(9Z)/18:1(9Z)/22:2(13Z,16Z)); catalyst: Diacylglycerol O-acyltransferase (Dgat1)

Linked pathways:
Glycolysis via Dihydroxyacetone phosphate

Proteins:
Glycerol-3-phosphate dehydrogenase [NAD(+)] (Gpd1l, D3ZAP9); Glycerol-3-phosphate acyltransferase 2, mitochondrial (Gpat2, D3ZI76); 1-acylglycerol-3-phosphate O-acyltransferase 1; Lipin 2; Diacylglycerol O-acyltransferase 1 (Dgat1, Q9ERM3)

Metabolites:
Coenzyme A; DG(18:1(9Z)/18:1(9Z)/0:0); Dihydroxyacetone phosphate; Docosadienoyl-CoA; Glycerol 3-phosphate; Hydrogen Ion; LPA(18:1(9Z)/0:0); NAD; NADH; Oleoyl-CoA; PA(18:1(9Z)/18:1(9Z)); Phosphate; TG(18:1(9Z)/18:1(9Z)/22:2(13Z,16Z)); Water

Pathway: De Novo Triacylglycerol Biosynthesis TG(18:1(9Z)/18:1(9Z)/22:2(13Z,16Z)) (SMP0090413, PW091433)